One subsystem of Model Exported from COBRA Toolbox (emilpaulitz/PCM), a genome-scale metabolic model of an organism or community that the file does not name: 27 reactions and 16 genes.

1. Pyr kinase, EC 2.7.1.40
   Adenosine 5-diphosphate + Phosphoenolpyruvate + H+, proton + 0.00452863 prot_G00051 + 0.00474052 prot_G00692 → Adenosine 5-triphosphate + Pyruvate  (chloroplast)
   Genes: ATSah_0_1G38900 and ATSah_0_3G32110
   Rhea 18157, 18158; KEGG R00200; MetaNetX MNXR103371

2. ATP:D-fructose-6-phosphate 1-phosphotransferase, EC 2.7.1.11
   Adenosine 5-triphosphate + H+, proton + D-Fructose 6-phosphate + 0.447199 prot_G00619 → Adenosine 5-diphosphate + Fructose 1,6-bisphosphate  (chloroplast)
   Genes: ATSah_0_2G23520
   Rhea 16109, 16110; KEGG R00756; MetaNetX MNXR145952

3. Pyr kinase, EC 2.7.1.40
   Adenosine 5-diphosphate + Phosphoenolpyruvate + H+, proton + 0.00474052 prot_G00692 + 0.00459929 prot_G01208 → Adenosine 5-triphosphate + Pyruvate  (chloroplast)
   Genes: ATSah_0_3G32110 and ATSah_0_5G51280
   Rhea 18157, 18158; KEGG R00200; MetaNetX MNXR103371

4. ATP:D-fructose-6-phosphate 1-phosphotransferase, EC 2.7.1.11
   Adenosine 5-triphosphate + H+, proton + D-Fructose 6-phosphate + 0.226574 prot_G01478 → Adenosine 5-diphosphate + Fructose 1,6-bisphosphate  (chloroplast)
   Genes: ATSah_0_5G59770
   Rhea 16109, 16110; KEGG R00756; MetaNetX MNXR145952

5. ATP:3-phospho-D-glycerate 1-phosphotransferase (reversible), EC 2.7.2.3
   Adenosine 5-diphosphate + 3-Phospho-D-glyceroyl phosphate + 0.00435667 prot_G00035 → Adenosine 5-triphosphate + 3-Phosphoglycerate  (chloroplast)
   Genes: ATSah_0_1G50630
   Rhea 14801, 14802; KEGG R01512; MetaNetX MNXR191159

6. ATP:3-phospho-D-glycerate 1-phosphotransferase, EC 2.7.2.3
   Adenosine 5-triphosphate + 3-Phosphoglycerate + 0.135432 prot_G00035 → Adenosine 5-diphosphate + 3-Phospho-D-glyceroyl phosphate  (chloroplast)
   Genes: ATSah_0_1G50630
   Rhea 14801, 14802; KEGG R01512; MetaNetX MNXR191159

7. ATP:3-phospho-D-glycerate 1-phosphotransferase (reversible), EC 2.7.2.3
   Adenosine 5-diphosphate + 3-Phospho-D-glyceroyl phosphate + 0.00436922 prot_G00665 → Adenosine 5-triphosphate + 3-Phosphoglycerate  (chloroplast)
   Genes: ATSah_0_3G21620
   Rhea 14801, 14802; KEGG R01512; MetaNetX MNXR191159

8. ATP:3-phospho-D-glycerate 1-phosphotransferase, EC 2.7.2.3
   Adenosine 5-triphosphate + 3-Phosphoglycerate + 0.135823 prot_G00665 → Adenosine 5-diphosphate + 3-Phospho-D-glyceroyl phosphate  (chloroplast)
   Genes: ATSah_0_3G21620
   Rhea 14801, 14802; KEGG R01512; MetaNetX MNXR191159

9. D-glyceraldehyde-3-phosphate:NAD+ oxidoreductase (phosphorylating) (reversible), EC 1.2.1.12, 1.2.1.59
   NADH + H+, proton + 3-Phospho-D-glyceroyl phosphate + 0.140781 prot_G00286 → Orthophosphate + Glyceraldehyde 3-phosphate + NAD+  (chloroplast)
   Genes: ATSah_0_1G25000
   Rhea 10300, 10301; KEGG R01061; MetaNetX MNXR191943

10. D-glyceraldehyde-3-phosphate aldose-ketose-isomerase, EC 5.3.1.1
   Glyceraldehyde 3-phosphate + 0.00227585 prot_G00517 → glycerone phosphate  (chloroplast)
   Genes: ATSah_0_2G22400
   Rhea 18585, 18586; KEGG R01015; MetaNetX MNXR146574

11. D-glyceraldehyde-3-phosphate aldose-ketose-isomerase (reversible), EC 5.3.1.1
   glycerone phosphate + 0.00710571 prot_G00517 → Glyceraldehyde 3-phosphate  (chloroplast)
   Genes: ATSah_0_2G22400
   Rhea 18585, 18586; KEGG R01015; MetaNetX MNXR146574

12. D-glyceraldehyde 3-phosphate:NADP+ oxidoreductase, EC 1.2.1.9, 1.2.1.90
   H2O, water + NADP+ + Glyceraldehyde 3-phosphate + 0.447002 prot_standard → NADPH + 2 H+, proton + 3-Phosphoglycerate  (chloroplast)
   Rhea 14669, 14670; KEGG R01058; MetaNetX MNXR147145
   Note: Imported from aragem model, gpr from Uniprot

13. D-glyceraldehyde-3-phosphate:NAD+ oxidoreductase (phosphorylating) (reversible), EC 1.2.1.12, 1.2.1.59
   NADH + H+, proton + 3-Phospho-D-glyceroyl phosphate + 0.140475 prot_G00223 → Orthophosphate + Glyceraldehyde 3-phosphate + NAD+  (chloroplast)
   Genes: ATSah_0_1G71350
   Rhea 10300, 10301; KEGG R01061; MetaNetX MNXR191943

14. D-glyceraldehyde-3-phosphate:NAD+ oxidoreductase (phosphorylating), EC 1.2.1.12, 1.2.1.59
   Orthophosphate + Glyceraldehyde 3-phosphate + NAD+ + 0.0862986 prot_G00286 → NADH + H+, proton + 3-Phospho-D-glyceroyl phosphate  (chloroplast)
   Genes: ATSah_0_1G25000
   Rhea 10300, 10301; KEGG R01061; MetaNetX MNXR191943

15. D-fructose-1,6-bisphosphate D-glyceraldehyde-3-phosphate-lyase (glycerone-phosphate-forming) (reversible), EC 4.1.2.13
   4 H+, proton + glycerone phosphate + Glyceraldehyde 3-phosphate + 1.22417 prot_G00412 → Fructose 1,6-bisphosphate  (chloroplast)
   Genes: ATSah_0_2G11560
   Rhea 14729, 14730; KEGG R01068; MetaNetX MNXR153519

16. D-fructose-1,6-bisphosphate D-glyceraldehyde-3-phosphate-lyase (glycerone-phosphate-forming), EC 4.1.2.13
   Fructose 1,6-bisphosphate + 0.151835 prot_G00412 → 4 H+, proton + glycerone phosphate + Glyceraldehyde 3-phosphate  (chloroplast)
   Genes: ATSah_0_2G11560
   Rhea 14729, 14730; KEGG R01068; MetaNetX MNXR153519

17. D-fructose-1,6-bisphosphate D-glyceraldehyde-3-phosphate-lyase (glycerone-phosphate-forming) (reversible), EC 4.1.2.13
   4 H+, proton + glycerone phosphate + Glyceraldehyde 3-phosphate + 1.24014 prot_G00443 → Fructose 1,6-bisphosphate  (chloroplast)
   Genes: ATSah_0_2G22560
   Rhea 14729, 14730; KEGG R01068; MetaNetX MNXR153519

18. D-fructose-1,6-bisphosphate D-glyceraldehyde-3-phosphate-lyase (glycerone-phosphate-forming), EC 4.1.2.13
   Fructose 1,6-bisphosphate + 0.153816 prot_G00443 → 4 H+, proton + glycerone phosphate + Glyceraldehyde 3-phosphate  (chloroplast)
   Genes: ATSah_0_2G22560
   Rhea 14729, 14730; KEGG R01068; MetaNetX MNXR153519

19. D-fructose-1,6-bisphosphate D-glyceraldehyde-3-phosphate-lyase (glycerone-phosphate-forming) (reversible), EC 4.1.2.13
   4 H+, proton + glycerone phosphate + Glyceraldehyde 3-phosphate + 1.24323 prot_G01089 → Fructose 1,6-bisphosphate  (chloroplast)
   Genes: ATSah_0_4G47090
   Rhea 14729, 14730; KEGG R01068; MetaNetX MNXR153519

20. D-fructose-1,6-bisphosphate D-glyceraldehyde-3-phosphate-lyase (glycerone-phosphate-forming), EC 4.1.2.13
   Fructose 1,6-bisphosphate + 0.154199 prot_G01089 → 4 H+, proton + glycerone phosphate + Glyceraldehyde 3-phosphate  (chloroplast)
   Genes: ATSah_0_4G47090
   Rhea 14729, 14730; KEGG R01068; MetaNetX MNXR153519

21. D-glyceraldehyde-3-phosphate:NAD+ oxidoreductase (phosphorylating), EC 1.2.1.12, 1.2.1.59
   Orthophosphate + Glyceraldehyde 3-phosphate + NAD+ + 0.0861111 prot_G00223 → NADH + H+, proton + 3-Phospho-D-glyceroyl phosphate  (chloroplast)
   Genes: ATSah_0_1G71350
   Rhea 10300, 10301; KEGG R01061; MetaNetX MNXR191943

22. D-phosphoglycerate 2,3-phosphomutase (reversible), EC 5.4.2.11, 5.4.2.12
   3-Phosphoglycerate + 0.0163716 prot_G00001 → 2-Phosphoglycerate  (chloroplast)
   Genes: ATSah_0_1G30470
   Rhea 15901, 15902; KEGG R01518; MetaNetX MNXR102547

23. 2-phospho-D-glycerate hydro-lyase (phosphoenolpyruvate-forming), EC 4.2.1.11
   2-Phosphoglycerate + 0.0517983 prot_G00042 → H2O, water + Phosphoenolpyruvate  (chloroplast)
   Genes: ATSah_0_1G66110
   Rhea 10164, 10165; KEGG R00658; MetaNetX MNXR97932

24. 2-phospho-D-glycerate hydro-lyase (phosphoenolpyruvate-forming) (reversible), EC 4.2.1.11
   H2O, water + Phosphoenolpyruvate + 0.34968 prot_G00042 → 2-Phosphoglycerate  (chloroplast)
   Genes: ATSah_0_1G66110
   Rhea 10164, 10165; KEGG R00658; MetaNetX MNXR97932

25. D-phosphoglycerate 2,3-phosphomutase, EC 5.4.2.11, 5.4.2.12
   2-Phosphoglycerate + 0.00271155 prot_G00001 → 3-Phosphoglycerate  (chloroplast)
   Genes: ATSah_0_1G30470
   Rhea 15901, 15902; KEGG R01518; MetaNetX MNXR102547

26. D-phosphoglycerate 2,3-phosphomutase (reversible), EC 5.4.2.11, 5.4.2.12
   3-Phosphoglycerate + 0.016358 prot_G00222 → 2-Phosphoglycerate  (chloroplast)
   Genes: ATSah_0_1G69920
   Rhea 15901, 15902; KEGG R01518; MetaNetX MNXR102547

27. D-phosphoglycerate 2,3-phosphomutase, EC 5.4.2.11, 5.4.2.12
   2-Phosphoglycerate + 0.00270929 prot_G00222 → 3-Phosphoglycerate  (chloroplast)
   Genes: ATSah_0_1G69920
   Rhea 15901, 15902; KEGG R01518; MetaNetX MNXR102547

Genes: ATSah_0_1G38900, ATSah_0_3G32110, ATSah_0_5G51280, ATSah_0_1G66110, ATSah_0_2G23520, ATSah_0_5G59770, ATSah_0_2G22400, ATSah_0_1G25000, ATSah_0_1G71350, ATSah_0_2G11560, ATSah_0_2G22560, ATSah_0_4G47090, ATSah_0_1G50630, ATSah_0_3G21620, ATSah_0_1G30470, ATSah_0_1G69920

Subsystem: MetaCyc:glycolysis IV